One subsystem of EMBL GEMs Fusobacterium nucleatum subsp nucleatum ATCC 25586, a genome-scale metabolic model of Fusobacterium nucleatum subsp nucleatum ATCC 25586: 3 reactions and 1 gene.
The model file names no subsystems; reactions are grouped by the subsystem or pathway that their identifiers have in BiGG, VMH, KEGG or MetaCyc, so a group may be only a fragment of its pathway.

1. Adenylate kinase (d form)
   DAMP + DATP ⇌ 2 DADP  (cytosol)
   Genes: NP_604195.1

2. Adenylate kinase
   CMP + CTP ⇌ 2 CDP  (cytosol)
   Genes: NP_604195.1

3. Adenylate kinase
   CTP + DCMP ⇌ CDP + DCDP  (cytosol)
   Genes: NP_604195.1

Subsystem: Nucleotides